# De Novo Triacylglycerol Biosynthesis TG(18:0/14:0/20:0) (PW170121)

Organism: Rattus norvegicus
Category: Metabolic
Propagated by homology from PW019119

## Reactions among these elements
1. Dihydroxyacetone phosphate + NADH => Glycerol 3-phosphate + NAD; catalysed by Glycerol-3-phosphate dehydrogenase [NAD(+)], cytoplasmic
2. Stearoyl-CoA + Glycerol 3-phosphate => Coenzyme A + LysoPA(18:0/0:0); catalysed by Glycerol-3-phosphate acyltransferase (Gpat2), glycerol-3-phosphate acyltransferase
3. LysoPA(18:0/0:0) + Tetradecanoyl-CoA  => Coenzyme A + PA(18:0/14:0); catalysed by 1-Acyl-sn-glycerol-3-phosphate acyltransferase
4. PA(18:0/14:0) + Water => DG(18:0/14:0/0:0) + Phosphate; catalysed by Phosphatidate phosphatase
5. DG(18:0/14:0/0:0) + Eicosanoyl-CoA => TG(18:0/14:0/20:0) + Coenzyme A; catalysed by Diacylglycerol O-acyltransferase

## Proteins
Glycerol-3-phosphate dehydrogenase [NAD(+)], cytoplasmic (Gpd1, Q5I0F4)

## Metabolites
Coenzyme A; DG(18:0/14:0/0:0); Dihydroxyacetone phosphate; Eicosanoyl-CoA; Glycerol 3-phosphate; Hydrogen Ion; LysoPA(18:0/0:0); NAD; NADH; PA(18:0/14:0); Phosphate; Stearoyl-CoA; Tetradecanoyl-CoA ; TG(18:0/14:0/20:0); Water

## Summary
A triglyceride (TG, triacylglycerol, TAG, or triacylglyceride) is an ester derived from glycerol and three fatty acids. Triglycerides are the main constituents of body fat in humans and other animals, as well as vegetable fat. They are also present in the blood to enable the bidirectional transference of adipose fat and blood glucose from the liver, and are a major component of human skin oils. (Wikipedia) De novo biosynthesis of triglycerides is also known as the phosphatidic acid pathway, and it is mainly associated with the liver and adipose tissue. All membrane-localized enzymes are coloured dark green in the image. First, dihydroxyacetone phosphate (or glycerone phosphate) from glycolysis is used by the cytosolic enzyme glycerol-3-phosphate dehydrogenase [NAD(+)] to synthesize sn-glycerol 3-phosphate. Second, the mitochondrial outer membrane enzyme glycerol-3-phosphate acyltransferase esterifies an acyl-group to the sn-1 position of sn-glycerol 3-phosphate to form 1-acyl-sn-glycerol 3-phosphate (lysophosphatidic acid or LPA). The next three steps are localized to the endoplasmic reticulum membrane. The enzyme 1-acyl-sn-glycerol-3-phosphate acyltransferase converts LPA into phosphatidic acid (1,2-diacyl-sn-glycerol 3-phosphate) by esterifying an acyl-group to the sn-2 position of the glycerol backbone. Next, magnesium-dependent phosphatidate phosphatase catalyzes the conversion of phosphatidic acid into diacylglycerol. Last, the enzyme diacylglycerol O-acyltransferase synthesizes triacylglycerol from diacylglycerol and a fatty acyl-CoA.